Transport in an organism or community that the file does not name (part 1 of 2)
Subsystem of iVnat (biosustain/iVnat), a genome-scale metabolic model of an organism or community that the file does not name. It holds 149 reactions and 236 genes.
The model file names no subsystems; reactions are grouped by the subsystem or pathway that their identifiers have in BiGG, VMH, KEGG or MetaCyc, so a group may be only a fragment of its pathway.

reaction | equation | compartment | EC | gene rule | PMID
L-methionine R-oxide transport via ABC system | H2O [cytosol_0] + ATP [cytosol_0] + L methionine R oxide [extracellular_0] => H plus [cytosol_0] + ADP [cytosol_0] + L methionine R oxide [cytosol_0] + Phosphate [cytosol_0] | several | - | PN96_RS10125 and unknown gene and (PN96_RS11635 or PN96_RS10130) | -
ADNt2r | H plus [extracellular_0] + Adenosine [extracellular_0] <=> H plus [cytosol_0] + Adenosine [cytosol_0] | several | - | PN96_RS09245 | -
Transport of dicarboxylates extracellular | H plus [extracellular_0] + Fumarate [extracellular_0] <=> H plus [cytosol_0] + Fumarate [cytosol_0] | several | 2.A.56.-.- | PN96_RS09125 or PN96_RS23225 or PN96_RS20440 or PN96_RS22525 or PN96_RS22330 | -
nitrite transport in via proton symport reversible | Nitrite [extracellular_0] + H plus [extracellular_0] <=> Nitrite [cytosol_0] + H plus [cytosol_0] | several | - | PN96_RS19415 | -
Nitrate reductase (Menaquinol-8) | 2 H plus [cytosol_0] + Nitrate [cytosol_0] + Menaquinol_8 [cytosol_0] <=> Nitrite [cytosol_0] + 2 H plus [extracellular_0] + H2O [cytosol_0] + Menaquinone_8 [cytosol_0] | several | - | (PN96_RS19425 or PN96_RS20595) or PN96_RS19435 or PN96_RS18320 | -
Transport of succinate extracellular | H plus [extracellular_0] + Succinate [extracellular_0] <=> H plus [cytosol_0] + Succinate [cytosol_0] | several | 2.A.56.-.- | PN96_RS22330 or PN96_RS22525 or PN96_RS20440 or PN96_RS23225 or PN96_RS09125 | -
hydrogenase (ubiquinone-8: 2 protons) | H2 [cytosol_0] + 2 H plus [cytosol_0] + Ubiquinone_8 [cytosol_0] => Ubiquinol_8 [cytosol_0] + 2 H plus [extracellular_0] | several | 1.18.99.1 | PN96_RS08275 and unknown genes | -
deoxyuridine transport in via proton symport | H plus [extracellular_0] + Deoxyuridine [extracellular_0] <=> H plus [cytosol_0] + Deoxyuridine [cytosol_0] | several | - | PN96_RS09245 | -
phosphate ABC transporter permease protein | PPi [cytosol_0] + H plus [cytosol_0] => PPi [extracellular_0] + H plus [extracellular_0] | several | - | PN96_RS11550 | -
INSt2r | H plus [extracellular_0] + Inosine [extracellular_0] <=> H plus [cytosol_0] + Inosine [cytosol_0] | several | - | PN96_RS09245 | -
Succintate transport via proton symport (3 H) | 3 H plus [extracellular_0] + Succinate [extracellular_0] <=> 3 H plus [cytosol_0] + Succinate [cytosol_0] | several | - | PN96_RS14470 and PN96_RS20625 | -
Transport of cytidine extracellular | H plus [extracellular_0] + Cytidine [extracellular_0] <=> H plus [cytosol_0] + Cytidine [cytosol_0] | several | - | PN96_RS09245 | -
glycerol-3-phosphate transport in via proton symport | H plus [extracellular_0] + Glycerol 3 phosphate [extracellular_0] <=> H plus [cytosol_0] + Glycerol 3 phosphate [cytosol_0] | several | - | PN96_RS01990 | -
NAD(P) transhydrogenase | NADH [cytosol_0] + 2 H plus [extracellular_0] + NADP [cytosol_0] <=> 2 H plus [cytosol_0] + NADPH [cytosol_0] + NAD [cytosol_0] | several | 1.6.1.1 | (PN96_RS20825 and PN96_RS20820) or PN96_RS14255 | -
Transport of thymidine extracellular | H plus [extracellular_0] + Thymidine [extracellular_0] <=> H plus [cytosol_0] + Thymidine [cytosol_0] | several | - | PN96_RS09245 | -
Branched chain amino acid:H+ symporter (Leucine) | L_Leucine [extracellular_0] + H plus [extracellular_0] <=> L_Leucine [cytosol_0] + H plus [cytosol_0] | several | - | PN96_RS11145 or PN96_RS17125 | -
phosphate transporting ATPase | H2O [cytosol_0] + ATP [cytosol_0] + Phosphate [extracellular_0] <=> H plus [cytosol_0] + ADP [cytosol_0] + 2 Phosphate [cytosol_0] | several | 3.6.3.27, 3.A.1.7.-, 7.3.2.1 | (PN96_RS15415 or PN96_RS10770) and (PN96_RS15405 or PN96_RS10760) and (PN96_RS15410 or PN96_RS10765) and (PN96_RS21895 or PN96_RS10785 or PN96_RS15420) | -
cytochrome oxidase bo3 (ubiquinol-8: 2.5 protons) | Ubiquinol_8 [cytosol_0] + 2.5 H plus [cytosol_0] + 0.5 O2 [cytosol_0] => 2.5 H plus [extracellular_0] + Ubiquinone_8 [cytosol_0] + H2O [cytosol_0] | several | - | PN96_RS21725 or (PN96_RS21715 or PN96_RS21715_CDS_1) or (PN96_RS21710 or PN96_RS21710_CDS_1) or (PN96_RS21720 or PN96_RS21720_CDS_1) or (PN96_RS08275 and (PN96_RS08270 or PN96_RS08270_CDS_1)) or (unknown gene and PN96_RS09415 and unknown genes or ((PN96_RS11450 or PN96_RS11450_CDS_1) and unknown genes and PN96_RS11445 and unknown genes or (PN96_RS07435 and unknown gene and PN96_RS07430 and unknown genes | -
Transport of deoxyadenosine extracellular | H plus [extracellular_0] + Deoxyadenosine [extracellular_0] <=> H plus [cytosol_0] + Deoxyadenosine [cytosol_0] | several | - | PN96_RS09245 and unknown gene | -
Uridine permease | H plus [extracellular_0] + Uridine [extracellular_0] <=> H plus [cytosol_0] + Uridine [cytosol_0] | several | - | PN96_RS09245 | -
Hexadecanoate transport via proton symport | Palmitate [extracellular_0] + H plus [extracellular_0] <=> Palmitate [cytosol_0] + H plus [cytosol_0] | several | - | PN96_RS02825 or PN96_RS02820 or PN96_RS21015 or PN96_RS23160 | -
Transport of deoxycytidine extracellular | H plus [extracellular_0] + Deoxycytidine [extracellular_0] <=> H plus [cytosol_0] + Deoxycytidine [cytosol_0] | several | - | PN96_RS09245 | -
NADH dehydrogenase (menaquinone-8 & 2 protons) | NADH [cytosol_0] + 3 H plus [cytosol_0] + Menaquinone_8 [cytosol_0] => 2 H plus [extracellular_0] + Menaquinol_8 [cytosol_0] + NAD [cytosol_0] | several | 1.6.5.3 | PN96_RS18610_CDS_1 | -
Branched chain amino acid:H+ symporter (Isoleucine) | H plus [extracellular_0] + L_Isoleucine [extracellular_0] <=> H plus [cytosol_0] + L_Isoleucine [cytosol_0] | several | - | PN96_RS17125 or PN96_RS11145 | -
NADH dehydrogenase (demethylmenaquinone-8 & 2.8 protons) | NADH [cytosol_0] + 3.8 H plus [cytosol_0] + 2 Demethylmenaquinone 8 [cytosol_0] <=> 2 Demethylmenaquinol 8 [cytosol_0] + 2.8 H plus [extracellular_0] + NAD [cytosol_0] | several | 1.6.5.3 | PN96_RS18610_CDS_1 | -
SERt2 | H plus [extracellular_0] + L_Serine [extracellular_0] <=> H plus [cytosol_0] + L_Serine [cytosol_0] | several | 2.A.42.-.- | PN96_RS21315 or PN96_RS04285 | -
L-asparate transport via proton symport (3 H) | 3 H plus [extracellular_0] + L_Aspartate [extracellular_0] <=> 3 H plus [cytosol_0] + L_Aspartate [cytosol_0] | several | - | PN96_RS20625 and PN96_RS14470 | -
L-alanine transport in via proton symport | H plus [extracellular_0] + L_Alanine [extracellular_0] <=> H plus [cytosol_0] + L_Alanine [cytosol_0] | several | - | PN96_RS11165_CDS_1 or PN96_RS05210_CDS_1 | -
deoxyguanosine transport in via proton symport | H plus [extracellular_0] + Deoxyguanosine [extracellular_0] <=> H plus [cytosol_0] + Deoxyguanosine [cytosol_0] | several | - | PN96_RS09245 | -
Xanthine ion-coupled transport | XAN [extracellular_0] + H plus [extracellular_0] <=> XAN [cytosol_0] + H plus [cytosol_0] | several | 2.A.40.-.- | PN96_RS17800 or PN96_RS12755_CDS_1 or PN96_RS12755 | -
NADH dehydrogenase (ubiquinone-8 & 3.5 protons) | NADH [cytosol_0] + 4.5 H plus [cytosol_0] + Ubiquinone_8 [cytosol_0] <=> Ubiquinol_8 [cytosol_0] + 3.5 H plus [extracellular_0] + NAD [cytosol_0] | several | 1.6.5.3 | PN96_RS18610_CDS_1 | -
allantoin transport in via proton symport | H plus [extracellular_0] + Allantoin [extracellular_0] <=> H plus [cytosol_0] + Allantoin [cytosol_0] | several | - | PN96_RS22170 | -
3-phenylpropionate transport via proton symport, reversible | Phenylpropanoate [extracellular_0] + H plus [extracellular_0] <=> Phenylpropanoate [cytosol_0] + H plus [cytosol_0] | several | - | PN96_RS14425 | -
deoxyinosine transport in via proton symport | H plus [extracellular_0] + Deoxyinosine [extracellular_0] <=> H plus [cytosol_0] + Deoxyinosine [cytosol_0] | several | - | PN96_RS09245 | -
D alanine transport via proton symport | D_Alanine [extracellular_0] + H plus [extracellular_0] <=> D_Alanine [cytosol_0] + H plus [cytosol_0] | several | 2.A.3.1.- | PN96_RS11165_CDS_1 or PN96_RS05210_CDS_1 | -
L-lactate reversible transport via proton symport | L_Lactate [extracellular_0] + H plus [extracellular_0] <=> L_Lactate [cytosol_0] + H plus [cytosol_0] | several | - | PN96_RS15550_CDS_1 or PN96_RS15550 | -
Inorganic phosphate transporter | H plus [cytosol_0] + Phosphate [cytosol_0] => H plus [extracellular_0] + Phosphate [extracellular_0] | several | 2.A.20.-.- | PN96_RS11550 | -
L-tryptophan transport in via proton symport | H plus [extracellular_0] + L_Tryptophan [extracellular_0] <=> H plus [cytosol_0] + L_Tryptophan [cytosol_0] | several | 2.A.3.1.- | PN96_RS15975 | -
formate transport in via proton symport | H plus [extracellular_0] + Formate [extracellular_0] <=> H plus [cytosol_0] + Formate [cytosol_0] | several | - | PN96_RS07820 or PN96_RS21060 | -
Proton sodium antiport | H plus [cytosol_0] + Na plus [extracellular_0] <=> H plus [extracellular_0] + Na plus [cytosol_0] | several | - | PN96_RS07530 or (PN96_RS07920 or PN96_RS05055 or PN96_RS13020) or ((PN96_RS19835_CDS_1 or PN96_RS19810_CDS_1 or PN96_RS19835 or PN96_RS18650 or PN96_RS18650_CDS_1 or PN96_RS03215_CDS_1 or PN96_RS19810) and (PN96_RS07920 or PN96_RS13020 or PN96_RS05055)) | -
Tetradecanoate transport via proton symport | H plus [extracellular_0] + Myristic_acid [extracellular_0] <=> H plus [cytosol_0] + Myristic_acid [cytosol_0] | several | - | PN96_RS21015 or PN96_RS02820 or PN96_RS23160 or PN96_RS02825 | -
Trimethylamine N-oxide reductase (demethylmenaquinol 8) | 2 Demethylmenaquinol 8 [extracellular_0] + H plus [cytosol_0] + CH33NO [cytosol_0] <=> 2 Demethylmenaquinone 8 [extracellular_0] + H2O [cytosol_0] + CH33N [cytosol_0] | several | - | PN96_RS16875 | -
Trimethylamine N-oxide reductase (menaquinol 8) | H plus [cytosol_0] + Menaquinol_8 [extracellular_0] + CH33NO [cytosol_0] <=> H2O [cytosol_0] + CH33N [cytosol_0] + Menaquinone_8 [extracellular_0] | several | - | PN96_RS16875 | -
Nitrate reductase (Ubiquinol-8) | Ubiquinol_8 [cytosol_0] + 2 H plus [cytosol_0] + Nitrate [cytosol_0] => Nitrite [cytosol_0] + 2 H plus [extracellular_0] + Ubiquinone_8 [cytosol_0] + H2O [cytosol_0] | several | 1.7.99.4 | PN96_RS19435 or PN96_RS18320 or (PN96_RS18315 and (PN96_RS18310 or PN96_RS07560) and PN96_RS15500 and PN96_RS15505) | -
ethanolamine transport in/out via proton symport | H plus [extracellular_0] + Aminoethanol [extracellular_0] <=> H plus [cytosol_0] + Aminoethanol [cytosol_0] | several | 2.A.3.5.- | PN96_RS17470 or PN96_RS17470_CDS_1 | -
nitrate transport in via proton symport | H plus [extracellular_0] + Nitrate [extracellular_0] <=> H plus [cytosol_0] + Nitrate [cytosol_0] | several | - | PN96_RS19415 | -
cytochrome oxidase bd (menaquinol-8: 2 protons) | 2 H plus [cytosol_0] + Menaquinol_8 [cytosol_0] + 0.5 O2 [cytosol_0] => 2 H plus [extracellular_0] + H2O [cytosol_0] + Menaquinone_8 [cytosol_0] | several | - | PN96_RS11445 or PN96_RS21725 or PN96_RS08275 or (PN96_RS11450 or PN96_RS11450_CDS_1) or (PN96_RS21715_CDS_1 or PN96_RS21715) or (PN96_RS08270 or PN96_RS08270_CDS_1) or PN96_RS09415 or (PN96_RS21710 or PN96_RS21710_CDS_1) or (PN96_RS21720_CDS_1 or PN96_RS21720) | -
GLUt2 | H plus [extracellular_0] + L_Glutamate [extracellular_0] <=> H plus [cytosol_0] + L_Glutamate [cytosol_0] | several | - | PN96_RS10385 or PN96_RS03935 | -
Hypoxanthine ion-coupled transport | H plus [extracellular_0] + HYXN [extracellular_0] <=> H plus [cytosol_0] + HYXN [cytosol_0] | several | - | PN96_RS10290 | -
sulfate transport in via proton symport | H plus [extracellular_0] + Sulfate [extracellular_0] <=> H plus [cytosol_0] + Sulfate [cytosol_0] | several | 2.A.53.-.- | PN96_RS03510 or PN96_RS01395 or PN96_RS16160 | -
cytochrome-c oxidase (H+/e- = 2) | 6 H plus [cytosol_0] + 0.5 O2 [cytosol_0] + 2 Cytochrome c2 plus [cytosol_0] <=> 4 H plus [extracellular_0] + H2O [cytosol_0] + 2 Cytochrome c3 plus [cytosol_0] | several | 1.9.3.1 | PN96_RS22940 and unknown gene and PN96_RS22950 and PN96_RS22955 | -
Cyanate transport via proton symport | Cyanate [extracellular_0] + H plus [extracellular_0] <=> Cyanate [cytosol_0] + H plus [cytosol_0] | several | - | PN96_RS22135 | -
TYRt6 | H plus [extracellular_0] + L_Tyrosine [extracellular_0] <=> H plus [cytosol_0] + L_Tyrosine [cytosol_0] | several | 2.A.3.1.- | PN96_RS23050 or PN96_RS06215 | -
potassium transport out via proton antiport | H plus [extracellular_0] + K plus [cytosol_0] <=> H plus [cytosol_0] + K plus [extracellular_0] | several | 2.A.37.-.- | PN96_RS09170 or (PN96_RS13705 or PN96_RS13405) or (PN96_RS13710 or PN96_RS09175) | -
choline transport via proton symport | H plus [extracellular_0] + Choline [extracellular_0] <=> H plus [cytosol_0] + Choline [cytosol_0] | several | - | PN96_RS06115 or PN96_RS15305 or PN96_RS23610 or PN96_RS04220 or PN96_RS22655 | -
L-valine transport in via proton symport | L_Valine [extracellular_0] + H plus [extracellular_0] <=> L_Valine [cytosol_0] + H plus [cytosol_0] | several | - | PN96_RS17125 or PN96_RS11145 | -
Uracil permease | Uracil [extracellular_0] + H plus [extracellular_0] <=> Uracil [cytosol_0] + H plus [cytosol_0] | several | 2.A.40.-.- | PN96_RS02475_CDS_1 or PN96_RS02475 | -
Octadecanoate transport via proton symport | H plus [extracellular_0] + ocdca [extracellular_0] <=> H plus [cytosol_0] + ocdca [cytosol_0] | several | - | PN96_RS23160 or PN96_RS02820 or PN96_RS21015 or PN96_RS02825 | -
L lysine transport out via proton antiport reversible | H plus [extracellular_0] + L_Lysine [cytosol_0] <=> H plus [cytosol_0] + L_Lysine [extracellular_0] | several | - | PN96_RS16785 | -
Myo inositol transporter 1 | L_Inositol [extracellular_0] + H plus [extracellular_0] <=> L_Inositol [cytosol_0] + H plus [cytosol_0] | several | - | PN96_RS04825 | -
calcium transport in/out via proton antiporter | Ca2 plus [extracellular_0] + H plus [cytosol_0] => Ca2 plus [cytosol_0] + H plus [extracellular_0] | several | 2.A.19.-.- | unknown gene | -
manganese transport in via proton symport | H plus [extracellular_0] + Mn2 plus [extracellular_0] => H plus [cytosol_0] + Mn2 plus [cytosol_0] | several | 2.A.55.-.- | unknown gene | -
ATP phosphohydrolase polar amino acid importing | H2O [cytosol_0] + ATP [cytosol_0] + L_Lysine [extracellular_0] => H plus [cytosol_0] + L_Lysine [cytosol_0] + ADP [cytosol_0] + Phosphate [cytosol_0] | several | 3.6.3.21 | PN96_RS21305 or PN96_RS08540 or PN96_RS17790 | -
Potassium uptake | K plus [extracellular_0] <=> K plus [cytosol_0] | several | 1.A.1.-.- | PN96_RS22240 or PN96_RS19215 | -
Na plus glutamate symport | Na plus [extracellular_0] + L_Glutamate [extracellular_0] <=> Na plus [cytosol_0] + L_Glutamate [cytosol_0] | several | - | (PN96_RS16570 or PN96_RS03935 or PN96_RS10385) or PN96_RS16570_CDS_1 | -
Na plus Proline L symporter | L_Proline [extracellular_0] + Na plus [extracellular_0] <=> L_Proline [cytosol_0] + Na plus [cytosol_0] | several | - | PN96_RS16050 or PN96_RS16390 or PN96_RS19735 | -
transport of malonate [extraorganism-cytosol](secondary symport) | Na plus [extracellular_0] + Malonate [extracellular_0] <=> Na plus [cytosol_0] + Malonate [cytosol_0] | several | - | PN96_RS18975 and PN96_RS18980 | -
Pantothenate sodium symporter | Na plus [extracellular_0] + PAN [extracellular_0] <=> Na plus [cytosol_0] + PAN [cytosol_0] | several | - | PN96_RS06615 | -
Alanine Sodium symporter | Na plus [extracellular_0] + L_Alanine [extracellular_0] <=> Na plus [cytosol_0] + L_Alanine [cytosol_0] | several | - | PN96_RS21595 | -
phosphate transport inout via three Na plus symporter | 3 Na plus [extracellular_0] + Phosphate [extracellular_0] <=> 3 Na plus [cytosol_0] + Phosphate [cytosol_0] | several | 2.A.58.-.- | PN96_RS11055 | -
Lead (Pb+2) ABC transporter | Pb [cytosol_0] + H2O [cytosol_0] + ATP [cytosol_0] => Pb [extracellular_0] + H plus [cytosol_0] + ADP [cytosol_0] + Phosphate [cytosol_0] | several | - | PN96_RS08715 or PN96_RS09780 | -
oligopeptide transporting ATPase | L_alanylglycine [extracellular_0] + H2O [cytosol_0] + ATP [cytosol_0] => L_alanylglycine [cytosol_0] + H plus [cytosol_0] + ADP [cytosol_0] + Phosphate [cytosol_0] | several | 3.6.3.23, 3.A.1.5.- | (PN96_RS12670 or PN96_RS16180 or PN96_RS16500 or PN96_RS03395) or (PN96_RS12685 or PN96_RS16185 or PN96_RS03385) or (PN96_RS03390 or PN96_RS12675) or PN96_RS13270 or (PN96_RS02945 or PN96_RS03375 or PN96_RS03695 or PN96_RS16460 or PN96_RS16195 or PN96_RS20330) | -
Dipeptide transport via ABC system (ala-thr) | H2O [cytosol_0] + ATP [cytosol_0] + ala L Thr L [extracellular_0] => H plus [cytosol_0] + ADP [cytosol_0] + ala L Thr L [cytosol_0] + Phosphate [cytosol_0] | several | 3.A.1.5.- | (PN96_RS12670 or PN96_RS16180 or PN96_RS16500 or PN96_RS03395) or (PN96_RS12685 or PN96_RS16185 or PN96_RS03385) or (PN96_RS03390 or PN96_RS12675) or PN96_RS13270 or (PN96_RS02945 or PN96_RS16195 or PN96_RS20330 or PN96_RS03695 or PN96_RS16460 or PN96_RS03375) | -
Dipeptide transport via ABC system (ala-glu) | H2O [cytosol_0] + ATP [cytosol_0] + ala L glu L [extracellular_0] => H plus [cytosol_0] + ADP [cytosol_0] + ala L glu L [cytosol_0] + Phosphate [cytosol_0] | several | 3.A.1.5.- | (PN96_RS03395 or PN96_RS16500 or PN96_RS16180 or PN96_RS12670) or (PN96_RS03385 or PN96_RS12685 or PN96_RS16185) or (PN96_RS12675 or PN96_RS03390) or PN96_RS13270 or (PN96_RS02945 or PN96_RS16460 or PN96_RS03695 or PN96_RS03375 or PN96_RS20330 or PN96_RS16195) | -
salicin transport via PEP:Pyr PTS | Salicin [extracellular_0] + Phosphoenolpyruvate [cytosol_0] <=> Pyruvate [cytosol_0] + Salicin_6P [cytosol_0] | several | - | (PN96_RS19715 or PN96_RS17920) and (PN96_RS19715 or PN96_RS17920) and PN96_RS09645 and unknown gene and (PN96_RS19715 or PN96_RS17920) | -
D-glucosamine transport via PEP:Pyr PTS | GLUM [extracellular_0] + Phosphoenolpyruvate [cytosol_0] <=> Pyruvate [cytosol_0] + D Glucosamine phosphate [cytosol_0] | several | - | PN96_RS09645 and unknown gene | -
D-fructose transport via PEP:Pyr PTS | D_Fructose [extracellular_0] + Phosphoenolpyruvate [cytosol_0] <=> D fructose 1 phosphate [cytosol_0] + Pyruvate [cytosol_0] | several | - | PN96_RS09645 and PN96_RS21195 and unknown gene and PN96_RS21205 and PN96_RS21205 | -
mannitol transport via PEP:Pyr PTS | D_Mannitol [extracellular_0] + Phosphoenolpyruvate [cytosol_0] <=> Pyruvate [cytosol_0] + D mannitol 1 phosphate [cytosol_0] | several | - | PN96_RS11670 and PN96_RS09645 and PN96_RS11670 and unknown gene and PN96_RS11670 | -
maltose transport via PEP:Pyr PTS | Maltose [extracellular_0] + Phosphoenolpyruvate [cytosol_0] <=> maltose 6 phosphate [cytosol_0] + Pyruvate [cytosol_0] | several | - | (PN96_RS15890 or PN96_RS17555) or (unknown gene and (PN96_RS13365 or PN96_RS03595) and (PN96_RS13365 or PN96_RS03595) and PN96_RS09645) | -
sucrose transport via PEP:Pyr PTS | Sucrose [extracellular_0] + Phosphoenolpyruvate [cytosol_0] <=> 6_Phosphosucrose [cytosol_0] + Pyruvate [cytosol_0] | several | - | unknown gene and (PN96_RS06630 or PN96_RS15905) and PN96_RS09645 and (PN96_RS06630 or PN96_RS15905) | -
Galactitol transport via PEP:Pyr PTS | Dulcose [extracellular_0] + Phosphoenolpyruvate [cytosol_0] <=> Galactitol 1 phosphate [cytosol_0] + Pyruvate [cytosol_0] | several | - | unknown gene and PN96_RS09645 and unknown genes | -
N-Acetyl-D-glucosamine transport via PEP:Pyr PTS | N Acetyl D glucosamine [extracellular_0] + Phosphoenolpyruvate [cytosol_0] <=> Pyruvate [cytosol_0] + N Acetyl D glucosamine 6 phosphate [cytosol_0] | several | - | PN96_RS09645 and unknown gene and PN96_RS09475 and PN96_RS09475 | -
arbutin transport via PEP:Pyr PTS | Ursin [extracellular_0] + Phosphoenolpyruvate [cytosol_0] <=> Pyruvate [cytosol_0] + Arbutin_6P [cytosol_0] | several | - | (PN96_RS19715 or PN96_RS17920) and PN96_RS09645 and (PN96_RS17920 or PN96_RS19715) and unknown gene and (PN96_RS19715 or PN96_RS17920) | -
D-sorbitol transport via PEP:Pyr PTS | Sorbitol [extracellular_0] + Phosphoenolpyruvate [cytosol_0] <=> Pyruvate [cytosol_0] + Sorbitol 6 phosphate [cytosol_0] | several | - | PN96_RS09645 and unknown genes | -
D-mannose transport via PEP:Pyr PTS | D_Mannose [extracellular_0] + Phosphoenolpyruvate [cytosol_0] <=> Pyruvate [cytosol_0] + D mannose 6 phosphate [cytosol_0] | several | - | PN96_RS09645 and unknown genes | -